blankName (JBiaggi/GECKO): Fatty acid biosynthesis
Organism: Yarrowia lipolytica CLIB122
25 reactions and 9 genes.

1. acetyl-CoA carboxylase
   ATP + bicarbonate + acetyl-CoA + 5.19298e-05 prot_Q6C416 + 0.000193762 prot_Q6CC91 → H+_p+1 + ADP + malonyl-CoA + phosphate  (cytoplasm)
   Genes: YALI0C11407g and YALI0E30591g

2. acetyl-Coa carboxylase
   bicarbonate [mitochondrion] + ATP [mitochondrion] + acetyl-CoA [mitochondrion] + 2.31741 prot_Q6CC91 [cytoplasm] → ADP [mitochondrion] + malonyl-CoA [mitochondrion] + H+_p+1 [mitochondrion] + phosphate [mitochondrion]
   Genes: YALI0C11407g

3. malonyl-CoA-ACP transacylase
   ACP1 [mitochondrion] + malonyl-CoA [mitochondrion] + 0.390526 prot_Q6BZV1 [cytoplasm] + 0.107641 prot_Q6C926 [cytoplasm] + 0.368364 prot_Q6CBE4 [cytoplasm] + 0.311795 prot_Q6CGI2 [cytoplasm] → CoA [mitochondrion] + carboxyacetyl-ACP [mitochondrion]
   Genes: YALI0F30679g and YALI0A19096g and YALI0C19624g and YALI0D14850g

4. B-ketoacyl-ACP synthase (acetoacetyl-ACP)
   acetyl-ACP [mitochondrion] + H+_p+1 [mitochondrion] + carboxyacetyl-ACP [mitochondrion] + 258.186 prot_Q6BZV1 [cytoplasm] + 71.1643 prot_Q6C926 [cytoplasm] → acetoacetyl-ACP [mitochondrion] + ACP1 [mitochondrion] + CO2 [mitochondrion]
   Genes: YALI0F30679g and YALI0D14850g

5. 3-oxoacyl-ACP reductase (3-hydroxybutanoyl-ACP)
   acetoacetyl-ACP [mitochondrion] + NADPH [mitochondrion] + H+_p+1 [mitochondrion] + 0.544545 prot_Q6BZY3 [cytoplasm] → 3-hydroxybutanoyl-ACP [mitochondrion] + NADP(+) [mitochondrion]
   Genes: YALI0F29975g

6. 3-hydroxyacyl-thioester dehydratase (trans-but-2-enoyl-ACP)
   3-hydroxybutanoyl-ACP [mitochondrion] + 0.702053 prot_Q6CGI2 [cytoplasm] → trans-but-2-enoyl-ACP [mitochondrion] + H2O [mitochondrion]
   Genes: YALI0A19096g

7. 3-hydroxyacyl-thioester dehydratase (trans-but-2-enoyl-ACP) (reversible)
   trans-but-2-enoyl-ACP [mitochondrion] + H2O [mitochondrion] + 0.702053 prot_Q6CGI2 [cytoplasm] → 3-hydroxybutanoyl-ACP [mitochondrion]
   Genes: YALI0A19096g

8. enoyl-ACP reductase (butanoyl-ACP)
   trans-but-2-enoyl-ACP [mitochondrion] + NADPH [mitochondrion] + H+_p+1 [mitochondrion] + 0.297302 prot_Q6CBE4 [cytoplasm] → butanoyl-ACP [mitochondrion] + NADP(+) [mitochondrion]
   Genes: YALI0C19624g

9. B-ketoacyl-ACP synthase (3-oxo-hexanoyl-ACP)
   butanoyl-ACP [mitochondrion] + H+_p+1 [mitochondrion] + carboxyacetyl-ACP [mitochondrion] + 258.186 prot_Q6BZV1 [cytoplasm] + 71.1643 prot_Q6C926 [cytoplasm] → 3-oxo-hexanoyl-ACP [mitochondrion] + ACP1 [mitochondrion] + CO2 [mitochondrion]
   Genes: YALI0F30679g and YALI0D14850g

10. 3-oxoacyl-ACP reductase (3-hydroxyhexanoyl-ACP)
   3-oxo-hexanoyl-ACP [mitochondrion] + NADPH [mitochondrion] + H+_p+1 [mitochondrion] + 0.544545 prot_Q6BZY3 [cytoplasm] → 3-hydroxyhexanoyl-ACP [mitochondrion] + NADP(+) [mitochondrion]
   Genes: YALI0F29975g

11. 3-hydroxyacyl-thioester dehydratase (trans-hex-2-enoyl-ACP)
   3-hydroxyhexanoyl-ACP [mitochondrion] + 0.702053 prot_Q6CGI2 [cytoplasm] → trans-hex-2-enoyl-ACP [mitochondrion] + H2O [mitochondrion]
   Genes: YALI0A19096g

12. 3-hydroxyacyl-thioester dehydratase (trans-hex-2-enoyl-ACP) (reversible)
   trans-hex-2-enoyl-ACP [mitochondrion] + H2O [mitochondrion] + 0.702053 prot_Q6CGI2 [cytoplasm] → 3-hydroxyhexanoyl-ACP [mitochondrion]
   Genes: YALI0A19096g

13. enoyl-ACP reductase (hexanoyl-ACP)
   trans-hex-2-enoyl-ACP [mitochondrion] + NADPH [mitochondrion] + H+_p+1 [mitochondrion] + 0.297302 prot_Q6CBE4 [cytoplasm] → hexanoyl-ACP [mitochondrion] + NADP(+) [mitochondrion]
   Genes: YALI0C19624g

14. B-ketoacyl-ACP synthase (3-oxo-octanoyl-ACP)
   hexanoyl-ACP [mitochondrion] + H+_p+1 [mitochondrion] + carboxyacetyl-ACP [mitochondrion] + 258.186 prot_Q6BZV1 [cytoplasm] + 71.1643 prot_Q6C926 [cytoplasm] → 3-oxo-octanoyl-ACP [mitochondrion] + ACP1 [mitochondrion] + CO2 [mitochondrion]
   Genes: YALI0F30679g and YALI0D14850g

15. 3-oxoacyl-ACP reductase (3-hydroxyoctanoyl-ACP)
   3-oxo-octanoyl-ACP [mitochondrion] + NADPH [mitochondrion] + H+_p+1 [mitochondrion] + 0.544545 prot_Q6BZY3 [cytoplasm] → 3-hydroxyoctanoyl-ACP [mitochondrion] + NADP(+) [mitochondrion]
   Genes: YALI0F29975g

16. 3-hydroxyacyl-thioester dehydratase (trans-oct-2-enoyl-ACP)
   3-hydroxyoctanoyl-ACP [mitochondrion] + 0.702053 prot_Q6CGI2 [cytoplasm] → trans-oct-2-enoyl-ACP [mitochondrion] + H2O [mitochondrion]
   Genes: YALI0A19096g

17. 3-hydroxyacyl-thioester dehydratase (trans-oct-2-enoyl-ACP) (reversible)
   trans-oct-2-enoyl-ACP [mitochondrion] + H2O [mitochondrion] + 0.702053 prot_Q6CGI2 [cytoplasm] → 3-hydroxyoctanoyl-ACP [mitochondrion]
   Genes: YALI0A19096g

18. enoyl-ACP reductase (octanoyl-ACP)
   trans-oct-2-enoyl-ACP [mitochondrion] + NADPH [mitochondrion] + H+_p+1 [mitochondrion] + 0.297302 prot_Q6CBE4 [cytoplasm] → octanoyl-ACP [mitochondrion] + NADP(+) [mitochondrion]
   Genes: YALI0C19624g

19. malonyl-CoA-ACP transacylase
   ACP1 [mitochondrion] + malonyl-CoA [mitochondrion] + 0.0751472 prot_Q6BZY3 [cytoplasm] + 0.0922972 prot_Q6C5F2 [cytoplasm] + 0.0400806 prot_Q6C7X2 [cytoplasm] → CoA [mitochondrion] + carboxyacetyl-ACP [mitochondrion]
   Genes: YALI0D24629g and YALI0F29975g and YALI0E18590g

20. malonyl-CoA-ACP transacylase (reversible)
   CoA [mitochondrion] + carboxyacetyl-ACP [mitochondrion] + 0.177422 prot_Q6BZV1 [cytoplasm] + 0.0489032 prot_Q6C926 [cytoplasm] + 0.167354 prot_Q6CBE4 [cytoplasm] + 0.141653 prot_Q6CGI2 [cytoplasm] → ACP1 [mitochondrion] + malonyl-CoA [mitochondrion]
   Genes: YALI0F30679g and YALI0A19096g and YALI0C19624g and YALI0D14850g

21. acetyl-CoA ACP transacylase
   ACP1 [mitochondrion] + acetyl-CoA [mitochondrion] + 0.286798 prot_Q6BZV1 [cytoplasm] + 0.0790509 prot_Q6C926 [cytoplasm] + 0.270523 prot_Q6CBE4 [cytoplasm] + 0.228979 prot_Q6CGI2 [cytoplasm] → acetyl-ACP [mitochondrion] + CoA [mitochondrion]
   Genes: YALI0F30679g and YALI0A19096g and YALI0C19624g and YALI0D14850g

22. acetyl-CoA ACP transacylase (reversible)
   acetyl-ACP [mitochondrion] + CoA [mitochondrion] + 0.177422 prot_Q6BZV1 [cytoplasm] + 0.0489032 prot_Q6C926 [cytoplasm] + 0.167354 prot_Q6CBE4 [cytoplasm] + 0.141653 prot_Q6CGI2 [cytoplasm] → ACP1 [mitochondrion] + acetyl-CoA [mitochondrion]
   Genes: YALI0F30679g and YALI0A19096g and YALI0C19624g and YALI0D14850g

23. acetyl-CoA ACP transacylase
   ACP1 [mitochondrion] + acetyl-CoA [mitochondrion] + 0.392951 prot_Q6BZY3 [cytoplasm] + 0.48263 prot_Q6C5F2 [cytoplasm] + 0.209585 prot_Q6C7X2 [cytoplasm] → acetyl-ACP [mitochondrion] + CoA [mitochondrion]
   Genes: YALI0D24629g and YALI0F29975g and YALI0E18590g

24. acetyl-CoA ACP transacylase (reversible)
   acetyl-ACP [mitochondrion] + CoA [mitochondrion] + 0.33431 prot_Q6BZY3 [cytoplasm] + 0.410606 prot_Q6C5F2 [cytoplasm] + 0.178308 prot_Q6C7X2 [cytoplasm] → ACP1 [mitochondrion] + acetyl-CoA [mitochondrion]
   Genes: YALI0D24629g and YALI0F29975g and YALI0E18590g

25. malonyl-CoA-ACP transacylase (reversible)
   CoA [mitochondrion] + carboxyacetyl-ACP [mitochondrion] + 0.33431 prot_Q6BZY3 [cytoplasm] + 0.410606 prot_Q6C5F2 [cytoplasm] + 0.178308 prot_Q6C7X2 [cytoplasm] → ACP1 [mitochondrion] + malonyl-CoA [mitochondrion]
   Genes: YALI0D24629g and YALI0F29975g and YALI0E18590g

Genes: YALI0C11407g, YALI0E30591g, YALI0F30679g, YALI0D14850g, YALI0F29975g, YALI0A19096g, YALI0C19624g, YALI0D24629g, YALI0E18590g